KBase model GCF_000800395.1: Vitamin B6 metabolism
Organism: Deinococcus radiopugnans
8 reactions and 7 genes.
The model file names no subsystems; reactions are grouped by the subsystem or pathway that their identifiers have in BiGG, VMH, KEGG or MetaCyc, so a group may be only a fragment of its pathway.

reaction | equation | compartment | EC | gene rule | PMID
D-erythrose 4-phosphate:NAD+ oxidoreductase | H2O + NAD + D-Erythrose4-phosphate => NADH + 2 H+ + 4-Phosphoerythronate | cytosol | 1.2.1.72 | QR90_RS07845 | -
ATP:pyridoxal 5'-phosphotransferase | ATP + Pyridoxal <=> ADP + Pyridoxal phosphate + H+ | cytosol | 2.7.1.35 | QR90_RS04005 | -
O-Phospho-4-hydroxy-L-threonine phospho-lyase (adding water) | H2O + 4-(Phosphonooxy)-threonine => Phosphate + 4-Hydroxy-L-threonine | cytosol | 4.2.3.1 | QR90_RS01470 | -
ATP:pyridoxine 5'-phosphotransferase | ATP + Pyridoxol <=> ADP + H+ + Pyridoxine phosphate | cytosol | 2.7.1.-, 2.7.1.35 | QR90_RS04005 | -
Pyridoxine 5-phosphate:oxygen oxidoreductase (deaminating) | O2 + Pyridoxine phosphate => Pyridoxal phosphate + H2O2 | cytosol | 1.4.3.5 | QR90_RS15510 and QR90_RS12295 | -
ATP:pyridoxal 5'-phosphotransferase | ATP + PM <=> ADP + H+ + Pyridoxamine phosphate | cytosol | 2.7.1.35 | QR90_RS04005 | -
Pyridoxamine-5'-phosphate:oxygen oxidoreductase (deaminating) | H2O + O2 + Pyridoxamine phosphate => NH3 + Pyridoxal phosphate + H2O2 | cytosol | 1.4.3.5 | QR90_RS15510 and QR90_RS12295 | -
Pyridoxal 5-phosphate synthase | L-Glutamine + Glyceraldehyde3-phosphate + D-Ribulose5-phosphate => 3 H2O + Phosphate + Pyridoxal phosphate + L-Glutamate + H+ | cytosol | - | QR90_RS07965 or QR90_RS07960 | -